Steroid degradation in Stenotrophomonas maltophilia
Subsystem of 40324.967 (emmamglass/ProbioticsAndWomensHealth), a genome-scale metabolic model of Stenotrophomonas maltophilia. It holds 3 reactions and 3 genes.
The model file names no subsystems; reactions are grouped by the subsystem or pathway that their identifiers have in BiGG, VMH, KEGG or MetaCyc, so a group may be only a fragment of its pathway.
The model names genes by KEGG entries, such as aqs:DKK66_00835. These are probably homologs, not this organism's own genes.

reaction | equation | compartment | EC | gene rule | PMID
Androsta-1,4-Diene-3,17-Dione,Nadh:Oxygen Oxidoreductase (9Alpha-Hydroxylating) | 1,4-Androstadiene-3,17-dione + NADH + O2 + H+ => 9alpha-Hydroxyandrosta-1,4-diene-3,17-dione + H2O + NAD | cytosol | 1.14.13.142 | aqs:DKK66_00835 | -
Cholesterol:Nad+ 3-Oxidoreductase | Cholesterol + NAD <=> Cholestenone + NADH + H+ | cytosol | 1.1.1.145, 5.3.3.1 | mhas:MHAS_03213 | -
3-Hydroxy-9,10-Secoandrosta-1,3,5(10)-Triene-9,17-Dione,Fmnh2:Oxygen Oxidoreductase | 3-HSA + O2 + FMNH2 => 3,4-Dihydroxy-9,10-secoandrosta-1,3,5(10)-triene-9,17-dione + H2O + FMN | cytosol | 1.14.14.12 | sya:A6768_12630 | -

Genes: aqs:DKK66_00835, mhas:MHAS_03213, sya:A6768_12630